One subsystem of SRR9222338.asm1 (Gibbons-Lab/2021_microbiome_course_data), a genome-scale metabolic model of an organism or community that the file does not name: 11 reactions and 4 genes.
The model file names no subsystems; reactions are grouped by the subsystem or pathway that their identifiers have in BiGG, VMH, KEGG or MetaCyc, so a group may be only a fragment of its pathway.

reaction | equation | compartment | EC | gene rule | PMID
TNT nitroreductase 4 Hydroxylamino 2 6 dinitrotoluene | H+ + 2 NADPH + 2 4 6 Trinitrotoluene -> 4 Hydroxylamino 2 6 dinitrotoluene + H2O + 2 NADP+ | cytosol | - | k79_3729_1 | -
2 4 6 dinitrotoluene meisenheimer dihydrideTNT derived hydroxylamines condensation | 4 Hydroxylamino 2 6 dinitrotoluene + 2 4 6 trinitrotoluene Meisenheimer dihydride complex -> N N bis 3 5 dinitrotolyl amine + H2O + Nitrite | cytosol | - | none (spontaneous) | -
N N bis 3 5 dinitrotolyl  amine extrusion pump | N N bis 3 5 dinitrotolyl amine [cytosol] + H+ [periplasm] -> N N bis 3 5 dinitrotolyl amine [extracellular space] + H+ [cytosol] | several | - | k79_226_2 and k79_226_3 and k79_226_7 | -
TNT nitroreductase 4 Hydroxylamino 2 6 dinitrotoluene | H+ + 2 NADH + 2 4 6 Trinitrotoluene -> 4 Hydroxylamino 2 6 dinitrotoluene + H2O + 2 NAD+ | cytosol | - | k79_3729_1 | -
TNT nitroreductase 2 Hydroxylamino 4 6 dinitrotoluene | H+ + 2 NADPH + 2 4 6 Trinitrotoluene -> 2 Hydroxylamino 4 6 dinitrotoluene + H2O + 2 NADP+ | cytosol | - | k79_3729_1 | -
2 4 6 dinitrotoluene meisenheimer dihydrideTNT derived hydroxylamines condensation | 2 Hydroxylamino 4 6 dinitrotoluene + 2 4 6 trinitrotoluene Meisenheimer dihydride complex -> N 2 methyl 3 5 dinitrophenyl 4 methyl 3 5 dinitroaniline + H2O + Nitrite | cytosol | - | none (spontaneous) | -
N  2 methyl 3 5 dinitrophenyl  4 methyl 3 5 dinitroaniline extrusion pump | N 2 methyl 3 5 dinitrophenyl 4 methyl 3 5 dinitroaniline [cytosol] + H+ [periplasm] -> N 2 methyl 3 5 dinitrophenyl 4 methyl 3 5 dinitroaniline [extracellular space] + H+ [cytosol] | several | - | k79_226_2 and k79_226_3 and k79_226_7 | -
TNT nitroreductase 2 Hydroxylamino 4 6 dinitrotoluene | H+ + 2 NADH + 2 4 6 Trinitrotoluene -> 2 Hydroxylamino 4 6 dinitrotoluene + H2O + 2 NAD+ | cytosol | - | k79_3729_1 | -
TNT nitroreductase Meisenheimer monohydride complex forming | H+ + NADPH + 2 2 4 6 Trinitrotoluene -> NADP+ + 2 2 4 6 Trinitrotoluene Meisenheimer monohydride complex | cytosol | - | - | -
TNT nitroreductase Meisenheimer dihydride complex forming | H+ + NADPH + 2 2 4 6 Trinitrotoluene Meisenheimer monohydride complex -> NADP+ + 2 2 4 6 trinitrotoluene Meisenheimer dihydride complex | cytosol | - | - | -
2 4 6 trinitrotoluene extrusion pump | H+ [periplasm] + 2 4 6 Trinitrotoluene [cytosol] -> H+ [cytosol] + 2 4 6 Trinitrotoluene [extracellular space] | several | - | k79_226_2 and k79_226_3 and k79_226_7 | -

Subsystem: Xenobiotic tolerance